Propanoate metabolism in Roseburia inulinivorans
Subsystem of 360807.0 (lanl/friendlyNets), a genome-scale metabolic model of Roseburia inulinivorans. It holds 6 reactions and 9 genes.
The model file names no subsystems; reactions are grouped by the subsystem or pathway that their identifiers have in BiGG, VMH, KEGG or MetaCyc, so a group may be only a fragment of its pathway.

1. (S)-methylmalonyl-CoA carboxy-lyase (propanoyl-CoA-forming) (rxn00672_c0), EC 4.1.1.41, 4.1.1.94, 7.2.4.3
   H+ + D-methylmalonyl-CoA → CO2 + Propionyl-CoA  (cytosol)
   Genes: WP_007882850.1 or WP_118579424.1

2. propanoyl-CoA:formate C-propanoyltransferase (rxn04794_c0), EC 2.3.1.-, 2.3.1.54
   CoA + 2-Oxobutyrate ⇌ Formate + Propionyl-CoA  (cytosol)
   Genes: WP_044927557.1

3. propanoyl-CoA:phosphate propanoyltransferase (rxn00670_c0), EC 2.3.1.-, 2.3.1.222, 2.3.1.8
   Phosphate + Propionyl-CoA ⇌ Propionyl phosphate + CoA  (cytosol)
   Genes: WP_044927541.1

4. glycerone-phosphate phosphate-lyase (methylglyoxal-forming) (rxn00748_c0), EC 4.2.3.3
   Glycerone-phosphate → 2-Oxopropanal + Phosphate  (cytosol)
   Genes: WP_055039107.1 or WP_007890035.1

5. Propane-1,2-diol:NAD+ oxidoreductase (rxn01615_c0), EC 1.1.1.77
   1,2-Propanediol + NAD ⇌ L-Lactaldehyde + NADH + H+  (cytosol)
   Genes: WP_021922551.1

6. Propane-1,3-diol:NAD+ 1-oxidoreductase (rxn01710_c0), EC 1.1.1.1, 1.1.1.202
   Propanal + NADH + H+ ⇌ Optal + NAD  (cytosol)
   Genes: WP_118581870.1 or WP_118581045.1

Genes: WP_007882850.1, WP_118579424.1, WP_044927557.1, WP_055039107.1, WP_007890035.1, WP_044927541.1, WP_021922551.1, WP_118581870.1, WP_118581045.1